AGORA2 Escherichia coli P0302308 11: Terpenoid backbone biosynthesis
Organism: Escherichia coli P0302308 11
16 reactions and 9 genes.

- Glyceraldehyde 3-phosphate + proton + Pyruvate → Carbon dioxide + 1-deoxy-D-xylulose 5-phosphate in the cytosol. 1-deoxy-D-xylulose 5-phosphate synthase (EC 4.1.3.37), encoded by 1116159.3.488.peg.
- 1-deoxy-D-xylulose 5-phosphate + proton + Nicotinamide adenine dinucleotide phosphate - reduced ⇌ 2-C-methyl-D-erythritol 4-phosphate + Nicotinamide adenine dinucleotide phosphate in the cytosol. 1-deoxy-D-xylulose reductoisomerase, reversible (EC 1.1.1.267), encoded by ECP030230811_RS00935.
- 2-C-methyl-D-erythritol 4-phosphate + CTP + proton → 4-(cytidine 5-diphospho)-2-C-methyl-D-erythritol + Diphosphate in the cytosol. 2-C-methyl-D-erythritol 4-phosphate cytidylyltransferase (EC 2.7.7.60), encoded by ECP030230811_RS15420.
- 4-(cytidine 5-diphospho)-2-C-methyl-D-erythritol + ATP → 2-phospho-4-(cytidine 5-diphospho)-2-C-methyl-D-erythritol + ADP + proton in the cytosol. 4-(cytidine 5-diphospho)-2-C-methyl-D-erythritol kinase (EC 2.7.1.148), encoded by ECP030230811_RS07350.
- 2-phospho-4-(cytidine 5-diphospho)-2-C-methyl-D-erythritol → 2-C-methyl-D-erythritol 2,4-cyclodiphosphate + CMP in the cytosol. 2-C-methyl-D-erythritol 2,4-cyclodiphosphate synthase (EC 4.6.1.12), encoded by ECP030230811_RS15415.
- 2-C-methyl-D-erythritol 2,4-cyclodiphosphate + Nicotinamide adenine dinucleotide - reduced → 1-hydroxy-2-methyl-2-(E)-butenyl 4-diphosphate + Water + Nicotinamide adenine dinucleotide in the cytosol. 2C-methyl-D-erythritol 2,4 cyclodiphosphate dehydratase (EC 1.17.7.1), encoded by ECP030230811_RS14250.
- 1-hydroxy-2-methyl-2-(E)-butenyl 4-diphosphate + proton + Nicotinamide adenine dinucleotide - reduced → Dimethylallyl diphosphate + Water + Nicotinamide adenine dinucleotide in the cytosol. 1-hydroxy-2-methyl-2-(E)-butenyl 4-diphosphate reductase (dmpp) (EC 1.17.1.2), encoded by ECP030230811_RS00115.
- 1-hydroxy-2-methyl-2-(E)-butenyl 4-diphosphate + proton + Nicotinamide adenine dinucleotide phosphate - reduced ⇌ Dimethylallyl diphosphate + Water + Nicotinamide adenine dinucleotide phosphate in the cytosol. 4-hydroxy-3-methylbut-2-enyl diphosphate reductase (NADP), reversible (EC 1.17.1.2), encoded by ECP030230811_RS00115.
- 1-hydroxy-2-methyl-2-(E)-butenyl 4-diphosphate + proton + Nicotinamide adenine dinucleotide - reduced → Water + Isopentenyl diphosphate + Nicotinamide adenine dinucleotide in the cytosol. 1-hydroxy-2-methyl-2-(E)-butenyl 4-diphosphate reductase (ipdp) (EC 1.17.1.2), encoded by ECP030230811_RS00115.
- 2-trans,6-trans,10-trans-geranylgeranyl diphosphate(3-) + Isopentenyl diphosphate → all-trans-Pentaprenyl diphosphate + Diphosphate in the cytosol. geranylgeranyltranstransferase (EC 2.5.1.81), encoded by ECP030230811_RS18110.
- Isopentenyl diphosphate + all-trans-Pentaprenyl diphosphate → all-trans-Hexaprenyl diphosphate + Diphosphate in the cytosol. trans-pentaprenyltranstransferase (EC 2.5.1.90), encoded by ECP030230811_RS18110.
- all-trans-Hexaprenyl diphosphate + Isopentenyl diphosphate → all-trans-Heptaprenyl diphosphate + Diphosphate in the cytosol. trans-hexaprenyltranstransferase (EC 2.5.1.30), encoded by ECP030230811_RS18110.
- all-trans-Heptaprenyl diphosphate + Isopentenyl diphosphate → all-trans-Octaprenyl diphosphate + Diphosphate in the cytosol. all-trans-Heptaprenyltransferase (EC 2.5.1.90), encoded by ECP030230811_RS18110.
- Farnesyl diphosphate + 4 Isopentenyl diphosphate → all-trans-Heptaprenyl diphosphate + 4 Diphosphate in the cytosol. prenyl transferase (EC 2.5.1.30), no gene assigned.
- 1-hydroxy-2-methyl-2-(E)-butenyl 4-diphosphate + proton + Nicotinamide adenine dinucleotide phosphate - reduced → Water + Isopentenyl diphosphate + Nicotinamide adenine dinucleotide phosphate in the cytosol. isopentenyl-diphosphateNAD(P)+ oxidoreductase (EC 1.17.1.2), encoded by ECP030230811_RS00115.
- 4-hydroxybenzoate + all-trans-Nonaprenyl diphosphate; solanesyl diphosphate ⇌ Nonaprenyl-4-hydroxybenzoate + Diphosphate in the cytosol. solanesyl-diphosphate:4-hydroxybenzoate nonaprenyltransferase, encoded by ECP030230811_RS22720.